sucrose biosynthesis III in an organism or community that the file does not name
Subsystem of filtered-Reactions.tbl (DriesClose/Validation-PaRMMoSaHN), a genome-scale metabolic model of an organism or community that the file does not name. It holds 4 reactions and 2 genes.

reaction | equation | compartment | EC | gene rule | PMID
rxn00558_c0: D-glucose-6-phosphate aldose-ketose-isomerase | D-glucose-6-phosphate ⇌ D-fructose-6-phosphate | cytosol | 5.3.1.9 | OCPOBL_16605 or OCPOBL_20340 | -
rxn02380_c0: beta-D-Glucose 6-phosphate ketol-isomerase | beta-D-Glucose 6-phosphate ⇌ D-fructose-6-phosphate | cytosol | 5.3.1.9 | OCPOBL_16605 or OCPOBL_20340 | -
rxn01977_c0: alpha-D-Glucose 6-phosphate ketol-isomerase | D-glucose-6-phosphate ⇌ beta-D-Glucose 6-phosphate | cytosol | 5.3.1.9 | OCPOBL_16605 or OCPOBL_20340 | -
rxn15364_c0: alpha-D-Glucose 6-phosphate ketol-isomerase | 6-O-phosphonato-alpha-D-glucopyranose ⇌ 6-O-phosphonato-beta-D-fructofuranose | cytosol | 5.3.1.9 | OCPOBL_16605 or OCPOBL_20340 | -